Purine synthesis in Staphylococcus aureus M1083
Subsystem of AGORA2 Staphylococcus aureus M1083, a genome-scale metabolic model of Staphylococcus aureus M1083, version 2.01. It holds 11 reactions and 12 genes.

reaction | equation | compartment | EC | gene rule | PMID
ADSL1r: adenylsuccinate lyase | N6-(1,2-Dicarboxyethyl)-AMP <-> AMP + Fumarate | cytosol | 4.3.2.2 | WW3_RS13135 | -
ADSL2r: adenylosuccinate lyase | (S)-2-[5-Amino-1-(5-phospho-D-ribosyl)imidazole-4-carboxamido]succinate <-> 5-Amino-1-(5-Phospho-D-ribosyl)imidazole-4-carboxamide + Fumarate | cytosol | 4.3.2.2 | WW3_RS13135 | -
AICART: Phosphoribosylaminoimidazolecarboxamide Formyltransferase | 10-Formyltetrahydrofolate + 5-Amino-1-(5-Phospho-D-ribosyl)imidazole-4-carboxamide <-> 5-Formamido-1-(5-phospho-D-ribosyl)imidazole-4-carboxamide + 5,6,7,8-Tetrahydrofolate | cytosol | 2.1.2.3 | 1169264.3.896_12.peg | -
IMPC: IMP Cyclohydrolase | H2O + IMP <-> 5-Formamido-1-(5-phospho-D-ribosyl)imidazole-4-carboxamide | cytosol | 2.1.2.3, 3.5.4.10 | 1169264.3.896_12.peg | -
GLUPRT: Glutamine Phosphoribosyldiphosphate Amidotransferase | L-glutamine + H2O + 5-Phospho-alpha-D-ribose 1-diphosphate -> L-glutamate + Diphosphate + 5-Phospho-beta-D-ribosylamine | cytosol | 2.4.2.14 | 1169264.3.893.peg | -
PRAGS: phosphoribosylglycinamide synthetase | ATP + Glycine + 5-Phospho-beta-D-ribosylamine -> ADP + N1-(5-Phospho-D-ribosyl)glycinamide + H+ + phosphate | cytosol | 6.3.4.13 | 1169264.3.897.peg | -
GARFTi: phosphoribosylglycinamide formyltransferase, irreversible | 10-Formyltetrahydrofolate + N1-(5-Phospho-D-ribosyl)glycinamide -> N2-Formyl-N1-(5-phospho-D-ribosyl)glycinamide + H+ + 5,6,7,8-Tetrahydrofolate | cytosol | 2.1.2.2 | 1169264.3.895_3.peg | -
PRFGS: Phosphoribosylformylglycinamidine Synthase | ATP + N2-Formyl-N1-(5-phospho-D-ribosyl)glycinamide + L-glutamine + H2O -> ADP + 2-(Formamido)-N1-(5-phospho-D-ribosyl)acetamidine + L-glutamate + H+ + phosphate | cytosol | 6.3.5.3 | 1169264.3.890_7.peg or 1169264.3.891_6.peg or 1169264.3.892_5.peg | -
PRAIS: phosphoribosylaminoimidazole synthase | ATP + 2-(Formamido)-N1-(5-phospho-D-ribosyl)acetamidine -> ADP + 5-amino-1-(5-phospho-D-ribosyl)imidazole + 2 H+ + phosphate | cytosol | 6.3.3.1 | 1169264.3.894_8.peg | -
AIRC4: Phosphoribosylaminoimidazole carboxylase | 5-amino-1-(5-phospho-D-ribosyl)imidazole + ATP + Bicarbonate -> 5-amino-1-(5-phospho-D-ribosyl)imidazole-4-carboxylate + ADP + H+ + phosphate | cytosol | 4.1.1.21 | 1169264.3.887_22.peg or 1169264.3.888_15.peg | -
PRASCSi: phosphoribosylaminoimidazolesuccinocarboxamide synthase | 5-amino-1-(5-phospho-D-ribosyl)imidazole-4-carboxylate + L-aspartate + ATP -> (S)-2-[5-Amino-1-(5-phospho-D-ribosyl)imidazole-4-carboxamido]succinate + ADP + H+ + phosphate | cytosol | 6.3.2.6 | 1169264.3.889_10.peg | -